Cofactor and Prosthetic Group Biosynthesis in Arthrobacter sp. 'calajunan'
Subsystem of KBase model GCF_001281115.1, a genome-scale metabolic model of Arthrobacter sp. 'calajunan'. It holds 5 reactions and 7 genes.
The model file names no subsystems; reactions are grouped by the subsystem or pathway that their identifiers have in BiGG, VMH, KEGG or MetaCyc, so a group may be only a fragment of its pathway.

1. Biotin synthase, EC 2.8.1.6
   S-Adenosyl-L-methionine + S + Dethiobiotin → L-Methionine + H+ + BIOT + 5'-Deoxyadenosine  (cytosol)
   Genes: AFL94_RS09155

2. 2C-methyl-D-erythritol 2,4 cyclodiphosphate dehydratase
   NADH + H+ + 2-C-methyl-D-erythritol2-4-cyclodiphosphate → H2O + NAD + 1-Hydroxy-2-methyl-2-butenyl 4-diphosphate  (cytosol)
   Genes: AFL94_RS04635

3. thiazole phosphate synthesis
   ATP + L-Tyrosine + L-Cysteine + 1-deoxy-D-xylulose5-phosphate → H2O + CO2 + PPi + AMP + L-Alanine + 2 H+ + 4-Methyl-5--2-phosphoethyl-thiazole + 4-Hydroxy-benzylalcohol  (cytosol)
   Genes: AFL94_RS06535 and AFL94_RS11440 and AFL94_RS02055 and AFL94_RS11445 and AFL94_RS11075

4. S-adenosylmethione:2-demethylmenaquinone methyltransferase
   S-Adenosyl-L-methionine + 2-Demethylmenaquinone 8 → S-Adenosyl-homocysteine + H+ + Menaquinone 8  (cytosol)

5. 4-amino-2-methyl-5-phosphomethylpyrimidine synthetase
   H2O + NAD + AIR → NADH + 2 Formate + 4 H+ + 4-Amino-5-phosphomethyl-2-methylpyrimidine  (cytosol)

Genes: AFL94_RS09155, AFL94_RS04635, AFL94_RS06535, AFL94_RS11440, AFL94_RS02055, AFL94_RS11445, AFL94_RS11075